Citrate cycle (TCA cycle) - Mycoplasmoides pneumoniae M129-B7
KEGG pathway mpb00020
Organism: Mycoplasmoides pneumoniae M129-B7 (Prokaryotes > Bacteria > Mycoplasmatota > Mycoplasmoides)
Projected from a reference pathway through KEGG orthologs, so not all of it need apply to this organism.
Class: Metabolism > Carbohydrate metabolism

Pyruvate oxidation, pyruvate => acetyl-CoA (module M00307, complete in this genome):
1) Pyruvate + Thiamin diphosphate => 2-(alpha-Hydroxyethyl)thiamine diphosphate. Pyruvate + Thiamin diphosphate <=> 2-(alpha-Hydroxyethyl)thiamine diphosphate + CO2 (R00014, EC 1.2.4.1). Catalysed by pyruvate dehydrogenase E1 component subunit alpha: C985_0396; pyruvate dehydrogenase E1 component subunit beta: C985_0395.
2) 2-(alpha-Hydroxyethyl)thiamine diphosphate + Enzyme N6-(lipoyl)lysine <=> [Dihydrolipoyllysine-residue acetyltransferase] S-acetyldihydrolipoyllysine + Thiamin diphosphate (R03270, EC 1.2.4.1). Catalysed by pyruvate dehydrogenase E1 component subunit alpha: C985_0396; pyruvate dehydrogenase E1 component subunit beta: C985_0395.
3) [Dihydrolipoyllysine-residue acetyltransferase] S-acetyldihydrolipoyllysine <=> Acetyl-CoA + Enzyme N6-(dihydrolipoyl)lysine. Acetyl-CoA + Enzyme N6-(dihydrolipoyl)lysine <=> CoA + [Dihydrolipoyllysine-residue acetyltransferase] S-acetyldihydrolipoyllysine (R02569, EC 2.3.1.12). Catalysed by pyruvate dehydrogenase E2 component (dihydrolipoyllysine-residue acetyltransferase): C985_0394.
* Alternative to steps 1-3: Pyruvate => Acetyl-CoA. Pyruvate + CoA + NAD+ <=> Acetyl-CoA + CO2 + NADH + H+ (R00209, EC 1.2.1.104). Catalysed by pyruvate dehydrogenase E1 component subunit alpha: C985_0396; pyruvate dehydrogenase E1 component subunit beta: C985_0395; dihydrolipoyl dehydrogenase: C985_0393; pyruvate dehydrogenase E2 component (dihydrolipoyllysine-residue acetyltransferase): C985_0394.
4) Enzyme N6-(dihydrolipoyl)lysine <=> Enzyme N6-(lipoyl)lysine. Enzyme N6-(dihydrolipoyl)lysine + NAD+ <=> Enzyme N6-(lipoyl)lysine + NADH + H+ (R07618, EC 1.8.1.4). Catalysed by dihydrolipoyl dehydrogenase: C985_0393.

Modules complete in this genome:
* Pyruvate oxidation, pyruvate => acetyl-CoA (M00307)
